Eramosum.tcds.top3.gramPosN.cim8.manual (NoraBeier/cAAMsGEMs_of_SIHUMIx): Purine metabolism
Organism: an organism or community that the file does not name
4 reactions and 2 genes.
The model file names no subsystems; reactions are grouped by the subsystem or pathway that their identifiers have in BiGG, VMH, KEGG or MetaCyc, so a group may be only a fragment of its pathway.

reaction | equation | compartment | EC | gene rule | PMID
DGTP:pyruvate 2-O-phosphotransferase, cytosol | DGDP + H+ + Phosphoenolpyruvate → DGTP + Pyruvate | cytosol | 2.7.1.40 | lcl_CP036346_1_prot_QMW74116_1_1021 | -
ANTDR | ATP + Reduced FMN → DATP + FMN + H2O | cytosol | - | lcl_CP036346_1_prot_QMW75493_1_2446 | -
RNTR2_2 | Reduced FMN + GTP → DGTP + FMN + H2O | cytosol | - | lcl_CP036346_1_prot_QMW75493_1_2446 | -
DATP:pyruvate O2-phosphotransferase Purine metabolism EC:2.7.1.40 | DADP + H+ + Phosphoenolpyruvate → DATP + Pyruvate | cytosol | 2.7.1.40 | lcl_CP036346_1_prot_QMW74116_1_1021 | -

Genes: lcl_CP036346_1_prot_QMW74116_1_1021, lcl_CP036346_1_prot_QMW75493_1_2446